SRR9206471.asm1 (Gibbons-Lab/2021_microbiome_course_data): Amino Acid Metabolism
Organism: an organism or community that the file does not name
50 reactions and 21 genes.
The model file names no subsystems; reactions are grouped by the subsystem or pathway that their identifiers have in BiGG, VMH, KEGG or MetaCyc, so a group may be only a fragment of its pathway.

- (S)-2-Acetolactate => 2-Oxo-3-hydroxyisovalerate in the cytosol. 2-Acetolactate methylmutase, encoded by k141_27_125.
- (R)-2,3-Dihydroxy-3-methylbutanoate + NADP+ <=> 2-Oxo-3-hydroxyisovalerate + H+ + NADPH in the cytosol. (R)-2,3-Dihydroxy-3-methylbutanoate:NADP+ oxidoreductase, encoded by k141_27_125.
- 2 methylbutyraldehyde + H2O + NAD+ <=> 2 methyl butanoic acid + 2 H+ + NADH in the cytosol. 2 methylbutanal dehydrogenase acid forming, no gene assigned.
- (S)-2-Acetolactate + Thiamine diphosphate <=> Hydroxy ethyl Thiamin diphosphate + Pyruvate in the cytosol. Acetolactate synthase (EC 2.2.1.6), encoded by k141_27_128.
- O-Acetyl-L-serine + Reduced thioredoxin + Thiosulfate => Acetate + L-Cysteine + Sulfite + Oxidized thioredoxin + H+ in the cytosol. O3-Acetyl-L-serine acetate-lyase (adding hydrogen sulfide), encoded by k141_6_20.
- 2-Oxoglutarate + L-Cysteine => L-Glutamate + Mercaptopyruvate in the cytosol. Aspartate transaminase, encoded by k141_28_23.
- Ala L glu L + H2O <=> L-Alanine + L-Glutamate in the cytosol. Aminopeptidase, encoded by k141_27_52.
- Ala-Gln + H2O <=> L-Alanine + L-Glutamine in the cytosol. Aminopeptidase, encoded by k141_27_52.
- Ala L asp L + H2O <=> L-Alanine + L-Aspartate in the cytosol. Aminopeptidase, encoded by k141_27_52.
- H2O + H+ + Met L ala L C8H16N2O3S <=> L-Alanine + L-Methionine in the cytosol. Aminopeptidase, encoded by k141_27_52.
- Ala-L-Thr-L + H2O <=> L-Alanine + L-Threonine in the cytosol. Aminopeptidase, encoded by k141_27_52.
- L-alanylglycine + H2O <=> L-Alanine + Glycine in the cytosol. Aminopeptidase, encoded by k141_27_52.
- Ala-Leu + H2O <=> L-Alanine + L-Leucine in the cytosol. Aminopeptidase, encoded by k141_27_52.
- Ala-His + H2O <=> L-Alanine + L-Histidine in the cytosol. Aminopeptidase, encoded by k141_27_52.
- Gly-Leu + H2O <=> Glycine + L-Leucine + H+ in the cytosol. Gly-Leu aminopeptidase, encoded by k141_27_52.
- Gly asn L + H2O <=> L-Asparagine + Glycine in the cytosol. Aminopeptidase, encoded by k141_27_52.
- Gly asp L + H2O <=> L-Aspartate + Glycine in the cytosol. Aminopeptidase, encoded by k141_27_52.
- L-Aspartate + ATP + L-Citrulline => AMP + N(omega)-(L-Arginino)succinate + Diphosphate + H+ in the cytosol. Argininosuccinate synthase, reversible, encoded by k141_15_11.
- L-Arogenate + Oxaloacetate <=> L-Aspartate + Prephenate + H+ in the cytosol. L-Aspartate 2-oxoglutarate aminotransferase, encoded by k141_153_47.
- Gly-Gln + H2O <=> L-Glutamine + Glycine in the cytosol. Aminopeptidase, encoded by k141_27_52.
- 2 ATP + L-Glutamine + H2O + Bicarbonate => 2 ADP + Carbamoyl phosphate + L-Glutamate + 2 H+ + Phosphate in the cytosol. Carbamoyl-phosphate synthase (glutamine-hydrolysing), encoded by k141_153_37 and k141_153_38.
- Gly glu L + H2O <=> L-Glutamate + Glycine in the cytosol. Aminopeptidase, encoded by k141_27_52.
- Gly-Met + H2O <=> Glycine + L-Methionine in the cytosol. Aminopeptidase, encoded by k141_27_52.
- Gly-Cys + H2O <=> L-Cysteine + Glycine + H+ in the cytosol. Gly-Cys aminopeptidase, encoded by k141_27_52.
- Gly-Phe + H2O <=> Glycine + L-Phenylalanine + H+ in the cytosol. Gly-Phe aminopeptidase, encoded by k141_27_52.
- Gly-Tyr + H2O <=> Glycine + L-Tyrosine + H+ in the cytosol. Gly-Try aminopeptidase, encoded by k141_27_52.
- Gly pro L C7H12N2O3 + H2O => Glycine + H+ + L-Proline in the cytosol. Aminopeptidase, encoded by k141_27_52.
- H2O + Lysine-glutamine-glycine tripeptide => L-Glutamate + Glycine + L-Lysine in the cytosol. Aminopeptidase, encoded by k141_27_52.
- Glycine-glycine-glutamine tripeptide + H2O => L-Glutamine + 2 Glycine in the cytosol. Aminopeptidase, encoded by k141_27_52.
- H2O + Serine-glutamine-glycine tripeptide => L-Glutamate + Glycine + L-Serine in the cytosol. Aminopeptidase, encoded by k141_27_52.
- 4-Phospho-L-aspartate + NADPH + H+ <=> L-Aspartate 4-semialdehyde + NADP+ + Phosphate in the cytosol. Aspartate-semialdehyde dehydrogenase, encoded by k141_132_21.
- L-Aspartate 4-semialdehyde + H+ + NADPH + Putrescine => Carboxyspermidine + H2O + NADP+ in the cytosol. Carboxyspermidine dehydrogenase (EC 1.5.1.43), encoded by k141_136_8.
- Carboxyspermidine + H+ => CO2 + Spermidine in the cytosol. Carboxynorspermidine decarboxylase (EC 4.1.1.96), encoded by k141_86_19.
- D-Erythrose 4-phosphate + H2O + Phosphoenolpyruvate => 2-Dehydro-3-deoxy-D-arabino-heptonate 7-phosphate + Phosphate in the cytosol. 3-deoxy-D-arabino-heptulosonate 7-phosphate synthetase, encoded by k141_135_9.
- Acetyl-CoA + 2-Oxoglutarate + H2O + 2 H+ => CoA + 2 Hydroxybutane 1 2 4 tricarboxylate C7H7O7 in the cytosol. Homocitrate synthase, encoded by k141_128_12 or k141_128_15.
- 3-Carboxy-2-hydroxy-4-methylpentanoate + NAD+ => (2S)-2-isopropyl-3-oxosuccinate + H+ + NADH in the cytosol. 3-isopropylmalate dehydrogenase, encoded by k141_128_16.
- (2S)-2-isopropyl-3-oxosuccinate + H+ => 4-Methyl-2-oxopentanoate + CO2 in the cytosol. (2S)-2-isopropyl-3-oxosuccinate decarboxylation (spontaneous), no gene assigned.
- LL-2,6-Diaminoheptanedioate + 2-Oxoglutarate => L-Glutamate + H2O + H+ + 2,3,4,5-Tetrahydrodipicolinate in the cytosol. LL-diaminopimelate aminotransferase (EC 2.6.1.83), encoded by k141_153_47.
- L-Histidinol + NAD+ => H+ + L-Histidinal + NADH in the cytosol. L-Histidinol NAD oxidoreductase, encoded by k141_155_59.
- H2O + L-Histidinal + NAD+ => 2 H+ + L-Histidine + NADH in the cytosol. L-Histidinal NAD oxidoreductase, encoded by k141_155_59.
- H2O + 1-(5-Phosphoribosyl)-ATP => Diphosphate + 1-(5-Phosphoribosyl)-AMP + H+ in the cytosol. Phosphoribosyl-ATP pyrophosphatase, encoded by k141_110_46.
- 2-Methylbutanoyl-CoA + Phosphate => 2 methylbutanoyl p + CoA in the cytosol. 2 oxobutanoyl coa phosphotransacetylation, encoded by k141_32_6.
- 2 methylbutanoyl p + ADP => 2 methyl butanoic acid + ATP in the cytosol. 2 methylbutanoyl p acyl kinase, encoded by k141_32_7.
- Isovaleryl-CoA + Phosphate => CoA + Isovaleryl phosphate in the cytosol. Isovaleryl coa phosphotransacetylation, encoded by k141_32_6.
- ADP + Isovaleryl phosphate => 3 methylbutanoic acid + ATP in the cytosol. Isovaleryl p acyl kinase, encoded by k141_32_7.
- Isobutyryl-CoA + Phosphate => CoA + Isobutyryl phosphate in the cytosol. Isobutyryl phosphotransacetylase, encoded by k141_32_6.
- ADP + Isobutyryl phosphate => 2 methylpropanoic acid + ATP in the cytosol. Isobutyryl p acyl kinase, encoded by k141_32_7.
- 2 methylpropanoic acid [cytosol] + H+ [cytosol] <=> 2 methylpropanoic acid [extracellular space] + H+ [extracellular space]. 2 methylpropanoic acid transport H symport, no gene assigned.
- ATP + Shikimate => ADP + Shikimate 5-phosphate + H+ in the cytosol. Shikimate kinase, encoded by k141_37_126.
- L-Homoserine + O-Phospho-L-serine => O-Phospho-L-homoserine + L-Serine in the cytosol. Phosphoserine:homoserine phosphotransferase, no gene assigned.

Genes: k141_27_125, k141_32_7, k141_27_128, k141_6_20, k141_27_52, k141_15_11, k141_132_21, k141_28_23, k141_153_37, k141_153_38, k141_86_19, k141_136_8, k141_135_9, k141_128_12, k141_128_15, k141_128_16, k141_153_47, k141_155_59, k141_110_46, k141_32_6, k141_37_126